Path2Models BMID000000140917: Terpenoid backbone biosynthesis
Organism: Thermococcus onnurineus (strain NA1)
12 reactions and 13 genes.
The model assigns no subsystems; reactions are grouped by the KEGG pathway of their KEGG reaction, so a group may be only a fragment of its pathway. Arrows are two-way because the pipeline did not curate directions.

1. acetyl-CoA:acetoacetyl-CoA C-acetyltransferase (thioester-hydrolysing, carboxymethyl-forming), EC 2.3.3.10, 4.1.3.5
   H(+) + CoA + (3S)-3-hydroxy-3-methylglutaryl-CoA(5-) <=> acetoacetyl-CoA(4-) + H2O + acetyl-CoA(4-)  (intracellular)
   Genes: TON_RS06580 [TON_1301]

2. Acetyl-CoA:acetyl-CoA C-acetyltransferase, EC 2.3.1.16, 2.3.1.9
   CoA + acetoacetyl-CoA(4-) <=> 2 acetyl-CoA(4-)  (intracellular)
   Genes: TON_RS06585 [TON_1302]

3. ATP:(R)-mevalonate 5-phosphotransferase, EC 2.7.1.36
   H(+) + (R)-5-phosphonatomevalonate(3-) + ADP <=> ATP + (R)-mevalonate  (intracellular)
   Genes: TON_RS00700 [TON_0133] or MetaCyc_GC7X_142_MONOMER

4. (R)-Mevalonate:NADP+ oxidoreductase (CoA acylating), EC 1.1.1.34
   2 H(+) + (3S)-3-hydroxy-3-methylglutaryl-CoA(5-) + 2 NADPH <=> CoA + (R)-mevalonate + 2 NADP(+)  (intracellular)
   Genes: hmgA [TON_0399] or MetaCyc_GC7X_419_MONOMER

5. (R)-Mevalonate:NAD+ oxidoreductase (CoA-acetylating), EC 1.1.1.88
   2 H(+) + 2 NADH(2-) + (3S)-3-hydroxy-3-methylglutaryl-CoA(5-) <=> CoA + (R)-mevalonate + 2 NAD(+)  (intracellular)
   Genes: hmgA [TON_0399]

6. Isopentenyl-diphosphate delta3-delta2-isomerase, EC 5.3.3.2
   Dimethylallyl diphosphate <=> Isopentenyl diphosphate  (intracellular)
   Genes: fni [TON_0135] or MetaCyc_GC7X_144_MONOMER

7. GPPSYN-RXN, EC 2.5.1.1, 2.5.1.10, 2.5.1.29
   Dimethylallyl diphosphate + Isopentenyl diphosphate <=> Geranyl diphosphate + diphosphate(3-)  (intracellular)
   Genes: TON_RS00720 [TON_0137] or MetaCyc_GC7X_573_MONOMER

8. Geranyl-diphosphate:isopentenyl-diphosphate geranyltrans-transferase, EC 2.5.1.1, 2.5.1.10, 2.5.1.29
   Geranyl diphosphate + Isopentenyl diphosphate <=> diphosphate(3-) + Farnesyl diphosphate  (intracellular)
   Genes: TON_RS00720 [TON_0137] or MetaCyc_GC7X_573_MONOMER

9. trans,trans-Farnesyl-diphosphate:isopentenyl-diphosphate farnesyltranstransferase, EC 2.5.1.29
   Farnesyl diphosphate + Isopentenyl diphosphate <=> diphosphate(3-) + Geranylgeranyl diphosphate  (intracellular)
   Genes: TON_RS00720 [TON_0137]

10. geranylgeranyl-diphosphate:isopentenyl-diphosphate cistransferase (adding 7 isopentenyl units), EC 2.5.1.89
   H(+) + Geranylgeranyl diphosphate + 7 Isopentenyl diphosphate <=> 7 diphosphate(3-) + tritrans,heptacis-undecaprenyl diphosphate  (intracellular)
   Genes: uppS [TON_0373]

11. (2E,6E)-farnesyl-diphosphate:isopentenyl-diphosphate cistransferase (adding 8 isopentenyl units), EC 2.5.1.31
   Farnesyl diphosphate + 8 Isopentenyl diphosphate <=> 8 diphosphate(3-) + Undecaprenyl diphosphate  (intracellular)
   Genes: MetaCyc_GC7X_393_MONOMER

12. CAAX protease, EC 3.4.22.-, 3.4.24.84
   H2O + S-Farnesyl protein <=> a peptide + Protein C-terminal S-farnesyl-L-cysteine  (intracellular)
   Genes: TON_RS06455 [TON_1276]

Genes: TON_RS06585, TON_RS06580, TON_RS00700, MetaCyc_GC7X_142_MONOMER, hmgA, MetaCyc_GC7X_419_MONOMER, fni, MetaCyc_GC7X_144_MONOMER, TON_RS00720, MetaCyc_GC7X_573_MONOMER, uppS, TON_RS06455, MetaCyc_GC7X_393_MONOMER